A KEGG organism pathway
Organism: Devosia sp. I507 (Prokaryotes > Bacteria > Alphaproteobacteria > Devosia)
Genes are placed on KEGG's reference pathway by orthology. The organism may not use every step.

[Reaction sequence 1]
1. D-Fructose 6-phosphate => D-Glucosamine 6-phosphate. L-Glutamine + D-Fructose 6-phosphate <=> L-Glutamate + D-Glucosamine 6-phosphate (R00768, EC 2.6.1.16). Catalysed by glutamine---fructose-6-phosphate transaminase (isomerizing): glmS (C4375_17145), C4375_19395.
2. D-Glucosamine 6-phosphate => alpha-D-Glucosamine 1-phosphate. alpha-D-Glucosamine 1-phosphate <=> D-Glucosamine 6-phosphate (R02060, EC 5.4.2.10). Catalysed by phosphoglucosamine mutase: C4375_10915.
3. alpha-D-Glucosamine 1-phosphate => N-Acetyl-alpha-D-glucosamine 1-phosphate. Acetyl-CoA + alpha-D-Glucosamine 1-phosphate <=> CoA + N-Acetyl-alpha-D-glucosamine 1-phosphate (R05332, EC 2.3.1.157). Catalysed by bifunctional UDP-N-acetylglucosamine pyrophosphorylase / glucosamine-1-phosphate N-acetyltransferase: glmU (C4375_17140).
4. N-Acetyl-alpha-D-glucosamine 1-phosphate => UDP-N-acetyl-alpha-D-glucosamine. UTP + N-Acetyl-alpha-D-glucosamine 1-phosphate <=> Diphosphate + UDP-N-acetyl-alpha-D-glucosamine (R00416, EC 2.7.7.23). Catalysed by bifunctional UDP-N-acetylglucosamine pyrophosphorylase / glucosamine-1-phosphate N-acetyltransferase: glmU.
5. UDP-N-acetyl-alpha-D-glucosamine => UDP-N-acetyl-3-(1-carboxyvinyl)-D-glucosamine. Phosphoenolpyruvate + UDP-N-acetyl-alpha-D-glucosamine <=> UDP-N-acetyl-3-(1-carboxyvinyl)-D-glucosamine + Orthophosphate (R00660, EC 2.5.1.7). Catalysed by UDP-N-acetylglucosamine 1-carboxyvinyltransferase: murA (C4375_03590).
6. UDP-N-acetyl-3-(1-carboxyvinyl)-D-glucosamine => UDP-N-acetylmuramate. UDP-N-acetylmuramate + NAD+ <=> UDP-N-acetyl-3-(1-carboxyvinyl)-D-glucosamine + NADH + H+ (R03191, EC 1.3.1.98). Catalysed by UDP-N-acetylmuramate dehydrogenase: C4375_17520. Alternatively: UDP-N-acetylmuramate + NADP+ <=> UDP-N-acetyl-3-(1-carboxyvinyl)-D-glucosamine + NADPH + H+ (R03192, EC 1.3.1.98). Catalysed by UDP-N-acetylmuramate dehydrogenase: C4375_17520.

[Reaction sequence 2]
1. UDP-glucose => UDP-glucuronate. UDP-glucose + H2O + 2 NAD+ <=> UDP-glucuronate + 2 NADH + 2 H+ (R00286, EC 1.1.1.22). Catalysed by UDPglucose 6-dehydrogenase: C4375_05595, C4375_15950.
2. UDP-glucuronate <=> UDP-D-galacturonate (R01385, EC 5.1.3.6). Catalysed by UDP-glucuronate 4-epimerase: C4375_15955.

[Reaction sequence 3 (genes listed for only part of it)]
1. alpha-D-Glucose => alpha-D-Glucose 6-phosphate. Reaction R01786 or R02189. No gene is listed for this step.
2. alpha-D-Glucose 6-phosphate => D-Glucose 1-phosphate. D-Glucose 1-phosphate <=> alpha-D-Glucose 6-phosphate (R00959, EC 5.4.2.2). Catalysed by phosphoglucomutase: C4375_14370.
3. D-Glucose 1-phosphate => UDP-glucose. UTP + D-Glucose 1-phosphate <=> Diphosphate + UDP-glucose (R00289, EC 2.7.7.9). Catalysed by UTP--glucose-1-phosphate uridylyltransferase: galU (C4375_07705).

[Reaction sequence 4 (genes listed for only part of it)]
1. UDP-N,N'-diacetylbacillosamine => 2,4-Diacetamido-2,4,6-trideoxy-D-mannopyranose. UDP-N,N'-diacetylbacillosamine + H2O <=> UDP + 2,4-Diacetamido-2,4,6-trideoxy-D-mannopyranose (R10187, EC 3.2.1.184). Catalysed by GDP/UDP-N,N'-diacetylbacillosamine 2-epimerase (hydrolysing): neuC (C4375_03850).
2. 2,4-Diacetamido-2,4,6-trideoxy-D-mannopyranose => N,N'-Diacetyllegionaminate. 2,4-Diacetamido-2,4,6-trideoxy-D-mannopyranose + Phosphoenolpyruvate + H2O <=> N,N'-Diacetyllegionaminate + Orthophosphate (R10304, EC 2.5.1.101). Catalysed by N,N'-diacetyllegionaminate synthase: neuB (C4375_03855).
3. N,N'-Diacetyllegionaminate => CMP-N,N'-diacetyllegionaminate. Reaction R10182. No gene is listed for this step.

[Reaction sequence 5 (genes listed for only part of it)]
1. 1,6-Anhydro-N-acetyl-beta-muramate => N-Acetylmuramic acid 6-phosphate. ATP + 1,6-Anhydro-N-acetyl-beta-muramate + H2O <=> ADP + N-Acetylmuramic acid 6-phosphate (R12755, EC 2.7.1.170). Catalysed by anhydro-N-acetylmuramic acid kinase: C4375_05720.
2. N-Acetylmuramic acid 6-phosphate => N-Acetylmuramate. Reaction R11785. No gene is listed for this step.
3. N-Acetylmuramate => N-Acetylmuramic acid alpha-1-phosphate. Reaction R11024. No gene is listed for this step.
4. N-Acetylmuramic acid alpha-1-phosphate => UDP-N-acetylmuramate. N-Acetylmuramic acid alpha-1-phosphate + UTP <=> UDP-N-acetylmuramate + Diphosphate (R11025, EC 2.7.7.99). Catalysed by N-acetyl-alpha-D-muramate 1-phosphate uridylyltransferase: C4375_07350.

[Further reactions]
D-Mannose 1-phosphate => GDP-mannose. GTP + D-Mannose 1-phosphate <=> Diphosphate + GDP-mannose (R00885, EC 2.7.7.13). Catalysed by mannose-1-phosphate guanylyltransferase: C4375_16145.
UDP-glucuronate => UDP-D-xylose. UDP-glucuronate <=> UDP-D-xylose + CO2 (R01384, EC 4.1.1.35). Catalysed by UDP-glucuronate decarboxylase: C4375_05590.
UDP-glucose <=> UDP-alpha-D-galactose (R00291, EC 5.1.3.2). Catalysed by UDP-glucose 4-epimerase: galE (C4375_07710).
D-Glucose 1-phosphate => ADP-glucose. ATP + D-Glucose 1-phosphate <=> Diphosphate + ADP-glucose (R00948, EC 2.7.7.27). Catalysed by glucose-1-phosphate adenylyltransferase: glgC (C4375_14360).
dTDP-6-deoxy-beta-L-talose <=> dTDP-L-rhamnose (R10279, EC 5.1.3.25). Catalysed by dTDP-L-rhamnose 4-epimerase: C4375_05605.
alpha-D-Glucose 6-phosphate <=> D-Fructose 6-phosphate (R13199, EC 5.3.1.9). Catalysed by glucose-6-phosphate isomerase: C4375_17115.
D-Fructose => D-Fructose 6-phosphate. ATP + D-Fructose <=> ADP + D-Fructose 6-phosphate (R00760, EC 2.7.1.4). Catalysed by fructokinase: C4375_09895.

This pathway is Biosynthesis of nucleotide sugars - Devosia sp. I507.
KEGG pathway dei01250
Class: Pathway map

[Modules complete in this genome]
UDP-GlcNAc biosynthesis, prokaryotes, Fru-6P => UDP-GlcNAc (M00909)
UDP-MurNAc biosynthesis, Fru-6P => UDP-MurNAc (M00995)
UDP-GlcA/GalA biosynthesis, UDP-Glc => UDP-GlcA => UDP-GalA (M00999)
